# Nitrogen cycle - Methanocaldococcus lauensis SG7
KEGG pathway mesg01310
Organism: Methanocaldococcus lauensis SG7 (Prokaryotes > Archaea > Methanobacteriota > Methanocaldococcus)
The steps and any description are KEGG's general ones. This genome's genes are matched to them by orthology.
Class: Pathway map

## Reactions
- Nitrogen => Ammonia. 16 ATP + Nitrogen + 8 Reduced ferredoxin + 8 H+ + 16 H2O <=> 16 Orthophosphate + 16 ADP + 8 Oxidized ferredoxin + 2 Ammonia + Hydrogen (R05185, EC 1.18.6.1). Catalysed by nitrogenase iron protein NifH: nifH (MLAUSG7_0760).
